MS_reconstructed_model.sbml (mishakula-group/BioEMMA_article): Methane metabolism
Organism: an organism or community that the file does not name
6 reactions and 10 genes.
The model file names no subsystems; reactions are grouped by the subsystem or pathway that their identifiers have in BiGG, VMH, KEGG or MetaCyc, so a group may be only a fragment of its pathway.

- H2O + S-Formylglutathione <=> GSH + Formate + H+ in the cytosol. S-Formylglutathione hydrolase (EC 3.1.2.12), encoded by JOIDHODP_02488 or JOIDHODP_03318.
- GSH + Formaldehyde <=> S-(Hydroxymethyl)glutathione in the cytosol. S-(hydroxymethyl)glutathione synthase (EC 4.4.1.22), no gene assigned.
- NAD + S-(Hydroxymethyl)glutathione <=> NADH + H+ + S-Formylglutathione in the cytosol. S-(hydroxymethyl)glutathione dehydrogenase (EC 1.-.-.-, 1.1.1.284), encoded by JOIDHODP_03319.
- ATP + D-fructose-6-phosphate => ADP + H+ + D-fructose-1,6-bisphosphate in the cytosol. ATP:D-fructose-6-phosphate 1-phosphotransferase (EC 2.7.1.11), encoded by JOIDHODP_03161 or JOIDHODP_00265.
- H2O + D-fructose-1,6-bisphosphate => Phosphate + D-fructose-6-phosphate in the cytosol. D-Fructose-1,6-bisphosphate 1-phosphohydrolase (EC 3.1.3.11), encoded by JOIDHODP_02251 or JOIDHODP_03170 or JOIDHODP_02664.
- D-fructose-1,6-bisphosphate <=> Glycerone-phosphate + Glyceraldehyde3-phosphate in the cytosol. D-fructose-1,6-bisphosphate D-glyceraldehyde-3-phosphate-lyase (glycerone-phosphate-forming) (EC 4.1.2.13), encoded by JOIDHODP_02246 or JOIDHODP_02430.